Path2Models BMID000000142350: Novobiocin biosynthesis
Organism: Megamonas hypermegale ART12/1
2 reactions and 3 genes.
The model assigns no subsystems; reactions are grouped by the KEGG pathway of their KEGG reaction, so a group may be only a fragment of its pathway. Arrows are two-way because the pipeline did not curate directions.

1. L-tyrosine:2-oxoglutarate aminotransferase (MNXR32524_i), EC 2.6.1.1, 2.6.1.5, 2.6.1.57, 2.6.1.9
   2-oxoglutarate + L-tyrosine zwitterion ⇌ 3-(4-hydroxyphenyl)pyruvate + L-glutamate  (intracellular)
   Genes: MHY_22670 or MHY_07170
   KEGG R00734

2. Prephenate:NAD+ oxidoreductase(decarboxylating) (MNXR4402_i), EC 1.3.1.12, 1.3.1.43, 1.3.1.52
   prephenate + NAD(+) ⇌ NADH(2-) + CO(2) + 3-(4-hydroxyphenyl)pyruvate  (intracellular)
   Genes: MHY_01520
   KEGG R01728

Genes: MHY_22670, MHY_07170, MHY_01520